BiGGr 562_28394: Glyoxylate Metabolism
Organism: Escherichia coli (genome 562.28394)
5 reactions and 4 genes.
The model file names no subsystems; reactions are grouped by the subsystem or pathway that their identifiers have in BiGG, VMH, KEGG or MetaCyc, so a group may be only a fragment of its pathway.

1. glycerate kinase, EC 2.7.1.31
   ATP(4-) + D-glycerate → 3-phosphonato-D-glycerate(3-) + ADP(3-) + hydron  (cytosol)
   Genes: IHKEDPDF_00510

2. glyoxalate carboligase, EC 4.1.1.47
   2 glyoxylate + hydron → 2-hydroxy-3-oxopropanoate + CO2  (cytosol)
   Genes: IHKEDPDF_00504

3. Glycolate dehydrogenase (NAD), EC 1.1.1.26, 1.1.1.29, 1.1.1.79
   glyoxylate + hydron + NADH(2-) → glycolate + NAD(1-)  (cytosol)
   Genes: IHKEDPDF_03550 or IHKEDPDF_01031

4. Glycolate dehydrogenase (NADP), EC 1.1.1.79
   glyoxylate + hydron + NADPH(4-) → glycolate + NADP(3-)  (cytosol)
   Genes: IHKEDPDF_01031 or IHKEDPDF_03550

5. Dehydroglycine Hydratase
   dehydroglycinate + H2O + hydron → glyoxylate + ammonium  (cytosol)
   Genes: none (spontaneous)

Genes: IHKEDPDF_00504, IHKEDPDF_03550, IHKEDPDF_01031, IHKEDPDF_00510